Ubiquinone and other terpenoid-quinone biosynthesis in Cutibacterium acnes HL025PA1
Subsystem of AGORA2 Cutibacterium acnes HL025PA1, a genome-scale metabolic model of Cutibacterium acnes HL025PA1, version 2.01. It holds 20 reactions and 9 genes.

reaction | equation | compartment | EC | gene rule | PMID
S-adenosylmethione:2-demthylmenaquinole methyltransferase (menaquinone 8) | 2-Demethylmenaquinol 8 + S-Adenosyl-L-methionine -> S-Adenosyl-L-homocysteine + proton + Menaquinol 8 | cytosol | 2.1.1.163 | - | -
S-adenosylmethione:2-demthylmenaquinone methyltransferase (menaquinone 8) | 2-Demethylmenaquinone 8 + S-Adenosyl-L-methionine <-> S-Adenosyl-L-homocysteine + proton + Menaquinone 8 | cytosol | - | 765089.3.965.peg | -
Chorismate pyruvate lyase | chorismate -> 4-hydroxybenzoate + Pyruvate | cytosol | 4.1.3.40 | - | -
Hydroxybenzoate octaprenyltransferase | 4-hydroxybenzoate + all-trans-Octaprenyl diphosphate -> 3-Octaprenyl-4-hydroxybenzoate + Diphosphate | cytosol | 2.5.1.39 | - | -
Octaprenyl-hydroxybenzoate decarboxylase | 3-Octaprenyl-4-hydroxybenzoate + proton -> 2-Octaprenylphenol + Carbon dioxide | cytosol | 4.1.1.- | - | -
2-Octaprenylphenol hydroxylase (anaerobic) | 2-Octaprenylphenol + 2 ATP + 3 Water + Nicotinamide adenine dinucleotide -> 2-Octaprenyl-6-hydroxyphenol + 2 ADP + 3 proton + Nicotinamide adenine dinucleotide - reduced + 2 hydrogenphosphate | cytosol | - | - | -
2-octaprenyl-6-hydroxyphenol methylase | 2-Octaprenyl-6-hydroxyphenol + S-Adenosyl-L-methionine -> 2-Octaprenyl-6-methoxyphenol + S-Adenosyl-L-homocysteine + proton | cytosol | 2.1.1.222, 2.1.1.64 | - | -
2-octaprenyl-6-methoxyphenol hydroxylase (anaerobic) | 2-Octaprenyl-6-methoxyphenol + 2 ATP + 3 Water + Nicotinamide adenine dinucleotide -> 2-Octaprenyl-6-methoxy-1,4-benzoquinol + 2 ADP + 3 proton + Nicotinamide adenine dinucleotide - reduced + 2 hydrogenphosphate | cytosol | 1.14.13.- | - | -
2-Octaprenyl-6-methoxy-benzoquinol methylase | 2-Octaprenyl-6-methoxy-1,4-benzoquinol + S-Adenosyl-L-methionine -> 2-Octaprenyl-3-methyl-6-methoxy- 1,4-benzoquinol + S-Adenosyl-L-homocysteine + proton | cytosol | 2.1.1.201 | - | -
2-Octaprenyl-3-methyl-6-methoxy-1,4-benzoquinol hydroxylase (anaerobic) | 2-Octaprenyl-3-methyl-6-methoxy- 1,4-benzoquinol + 2 ATP + 3 Water + Nicotinamide adenine dinucleotide -> 2-Octaprenyl-3-methyl-5-hydroxy-6-methoxy-1,4-benzoquinol + 2 ADP + 3 proton + Nicotinamide adenine dinucleotide - reduced + 2 hydrogenphosphate | cytosol | 1.14.13.- | - | -
3-Dimethylubiquinonol 3-methyltransferase | 2-Octaprenyl-3-methyl-5-hydroxy-6-methoxy-1,4-benzoquinol + S-Adenosyl-L-methionine -> S-Adenosyl-L-homocysteine + proton + Ubiquinol-8 | cytosol | 2.1.1.64 | - | -
isochorismate synthase | chorismate <-> Isochorismate | cytosol | 5.4.99.6 | 765089.3.1800.peg | -
2-succinyl-5-enolpyruvyl-6-hydroxy-3-cyclohexene-1-carboxylic-acid synthase | 2-Oxoglutarate + proton + Isochorismate -> 2-Succinyl-5-enolpyruvyl-6-hydroxy-3-cyclohexene-1-carboxylate + Carbon dioxide | cytosol | 2.2.1.9 | 765089.3.1801.peg | -
2-succinyl-6-hydroxy-2,4-cyclohexadiene-1-carboxylate synthase | 2-Succinyl-5-enolpyruvyl-6-hydroxy-3-cyclohexene-1-carboxylate -> 2-Succinyl-6-hydroxy-2,4-cyclohexadiene-1-carboxylate + Pyruvate | cytosol | 4.2.99.20 | - | -
O-succinylbenzoate-CoA synthase | 2-Succinyl-6-hydroxy-2,4-cyclohexadiene-1-carboxylate -> Water + o-Succinylbenzoate | cytosol | 4.2.1.- | 765089.3.1802.peg | -
o-succinylbenzoate-CoA ligase | ATP + Coenzyme A + o-Succinylbenzoate -> AMP + Diphosphate + O-Succinylbenzoyl-CoA | cytosol | 6.2.1.26 | 765089.3.1798.peg | -
1,4-dihydroxy-2-naphthoyl-CoA synthase | proton + O-Succinylbenzoyl-CoA -> 1,4-Dihydroxy-2-naphthoyl-CoA + Water | cytosol | - | HMPREF9587_RS03015 | -
1,4-dihydroxy-2-naphthoyl-CoA hydrolase | 1,4-Dihydroxy-2-naphthoyl-CoA + Water -> Coenzyme A + 1,4-Dihydroxy-2-naphthoate + proton | cytosol | - | 765089.3.1922.peg | -
1,4-dihydroxy-2-naphthoate octaprenyltransferase | 1,4-Dihydroxy-2-naphthoate + all-trans-Octaprenyl diphosphate -> 2-Demethylmenaquinone 8 + Carbon dioxide + proton + Diphosphate | cytosol | - | 765089.3.957.peg | -
naphthoate synthase | O-Succinylbenzoyl-CoA -> Coenzyme A + 1,4-Dihydroxy-2-naphthoate | cytosol | 4.1.3.36 | 765089.3.1797.peg | -